Exopolysaccharide biosynthesis - Clostridium botulinum A ATCC 3502
KEGG pathway cbo00543
Organism: Clostridium botulinum A ATCC 3502 (Prokaryotes > Bacteria > Clostridia > Clostridium)
Projected from a reference pathway through KEGG orthologs, so not all of it need apply to this organism.
Class: Metabolism > Glycan biosynthesis and metabolism

Extracellular polysaccharides or exopolysaccharides (EPS) are diverse macromolecules synthesized by microorganisms and secreted into the surrounding environment. Major parts of biofilms for bacterial communities are formed by exopolysaccharides, such as colonic acid, alginate, Psl polysaccharide, poly-N-acetyl-glucosamine and vibrio polysaccharide. Other examples of EPSs include amylovoran and stewartan in plant-pathogenic bacteria, as well as industrially used xanthan.

## Genes
* tagO (CBO0147): probable undecaprenyl-phosphate N-acetylglucosaminyl 1-phosphate transferase [K02851; EC 2.7.8.33, 2.7.8.35]
* cysE (CBO0206): serine acetyltransferase [K00640; EC 2.3.1.30]
* CBO3046: alginate O-acetyltransferase complex protein AlgI [K19294]
